Cofactor and Prosthetic Group Biosynthesis in Achromobacter xylosoxidans (part 2 of 2)
Subsystem of Achromobacter xylosoxidans GCA_001299015.1 (cristalzucsd/Achromobacter_xylosoxidans), a genome-scale metabolic model of Achromobacter xylosoxidans. It holds 189 reactions and 154 genes.
The model file names no subsystems; reactions are grouped by the subsystem or pathway that their identifiers have in BiGG, VMH, KEGG or MetaCyc, so a group may be only a fragment of its pathway.

93. Pyridoxine 5'-phosphate oxidase (anaerboic
   Nicotinamide adenine dinucleotide + Pyridoxine 5'-phosphate -> Pyridoxal 5'-phosphate + H+ + Nicotinamide adenine dinucleotide - reduced  (cytoplasm)

94. Pyridoxine 5'-phosphate oxidase, EC 1.4.3.5
   O2 + Pyridoxine 5'-phosphate -> Pyridoxal 5'-phosphate + Hydrogen peroxide  (cytoplasm)
   Genes: G_CUJ47618__46__1 [CUJ47618.1]

95. GTP cyclohydrolase II (25drapp), EC 3.5.4.25
   3 H2O + GTP -> 2 H+ + Diphosphate + Formate + 2,5-Diamino-6-(ribosylamino)-4-(3H)-pyrimidinone 5'-phosphate  (cytoplasm)
   Genes: G_CUJ19161__46__1 [CUJ19161.1]

96. Diaminohydroxyphosphoribosylaminopryrimidine deaminase (25drapp), EC 3.5.4.26
   H+ + H2O + 2,5-Diamino-6-(ribosylamino)-4-(3H)-pyrimidinone 5'-phosphate -> 5-Amino-6-(5'-phosphoribosylamino)uracil + Ammonium  (cytoplasm)
   Genes: G_CUJ56504__46__1 [CUJ56504.1]

97. 5-amino-6-(5-phosphoribosylamino)uracil reductase, EC 1.1.1.193
   H+ + 5-Amino-6-(5'-phosphoribosylamino)uracil + Nicotinamide adenine dinucleotide phosphate - reduced -> Nicotinamide adenine dinucleotide phosphate + 5-Amino-6-(5'-phosphoribitylamino)uracil  (cytoplasm)
   Genes: G_CUJ56504__46__1 [CUJ56504.1]

98. Pyrimidine phosphatase, EC 3.1.3.104, 3.1.3.-
   H2O + 5-Amino-6-(5'-phosphoribitylamino)uracil -> Phosphate + 4-(1-D-Ribitylamino)-5-aminouracil  (cytoplasm)

99. 4-amino-4-deoxychorismate synthase, EC 2.6.1.85
   Chorismate + L-Glutamine -> L-Glutamate + 4-amino-4-deoxychorismate  (cytoplasm)
   Genes: G_CUI81460__46__1 [CUI81460.1] and (G_CUJ67876__46__1 [CUJ67876.1] or G_CUJ67876__46__1 [CUJ67876.1])

100. 4-aminobenzoate synthase, EC 4.1.3.38
   4-amino-4-deoxychorismate -> H+ + Pyruvate + 4-Aminobenzoate  (cytoplasm)
   Genes: G_CUJ67891__46__1 [CUJ67891.1]

101. Dihydropteroate synthase, EC 2.5.1.15
   6-hydroxymethyl-dihydropterin pyrophosphate + 4-Aminobenzoate -> Diphosphate + Dihydropteroate  (cytoplasm)
   Genes: G_CUJ27894__46__1 [CUJ27894.1]

102. Dihydrofolate synthase, EC 6.3.2.12, 6.3.2.17
   ATP + L-Glutamate + Dihydropteroate -> H+ + ADP + Phosphate + 7,8-Dihydrofolate  (cytoplasm)

103. Dihydrofolate reductase, EC 1.5.1.3
   H+ + Nicotinamide adenine dinucleotide phosphate - reduced + 7,8-Dihydrofolate <-> 5,6,7,8-Tetrahydrofolate + Nicotinamide adenine dinucleotide phosphate  (cytoplasm)
   Genes: G_CUJ20718__46__1 [CUJ20718.1]

104. P-aminobenzoyl-glutamate hydrolase
   H2O + 4-aminobenzoyl-glutamate <-> L-Glutamate + 4-Aminobenzoate  (cytoplasm)
   Genes: G_CUI67495__46__1 [CUI67495.1]

105. Glutamyl-tRNA synthetase, EC 6.1.1.17, 6.1.1.24
   ATP + L-Glutamate + TRNA (Glu) -> L-Glutamyl-tRNA(Glu) + Diphosphate + AMP  (cytoplasm)
   Genes: G_CUJ55958__46__1 [CUJ55958.1]

106. Glutamyl-tRNA reductase, EC 1.2.1.70
   H+ + L-Glutamyl-tRNA(Glu) + Nicotinamide adenine dinucleotide phosphate - reduced -> L-Glutamate 1-semialdehyde + Nicotinamide adenine dinucleotide phosphate + TRNA (Glu)  (cytoplasm)
   Genes: G_CUJ00108__46__1 [CUJ00108.1]

107. Glutamate-1-semialdehyde aminotransferase, EC 5.4.3.8
   L-Glutamate 1-semialdehyde <-> 5-Amino-4-oxopentanoate  (cytoplasm)
   Genes: G_CUJ71575__46__1 [CUJ71575.1]

108. Porphobilinogen synthase, EC 4.2.1.24
   2 5-Amino-4-oxopentanoate -> H+ + 2 H2O + Porphobilinogen  (cytoplasm)
   Genes: G_CUI92145__46__1 [CUI92145.1]

109. Hydroxymethylbilane synthase, EC 2.5.1.61, 4.3.1.8
   H2O + 4 Porphobilinogen -> 4 Ammonium + Hydroxymethylbilane  (cytoplasm)
   Genes: G_CUI65634__46__1 [CUI65634.1]

110. Uroporphyrinogen-III synthase, EC 4.2.1.75
   Hydroxymethylbilane -> Uroporphyrinogen III + H2O  (cytoplasm)

111. Uroporphyrinogen decarboxylase (uroporphyrinogen III), EC 4.1.1.37
   4 H+ + Uroporphyrinogen III -> Coproporphyrinogen III + 4 CO2  (cytoplasm)
   Genes: G_CUI80641__46__1 [CUI80641.1]

112. Oxygen Independent coproporphyrinogen-III oxidase, EC 1.3.98.3, 1.3.99.22
   2 S-Adenosyl-L-methionine + Coproporphyrinogen III -> 2 L-Methionine + 2 5'-Deoxyadenosine + Protoporphyrinogen IX + 2 CO2  (cytoplasm)
   Genes: G_CUJ11909__46__1 [CUJ11909.1]

113. Protoporphyrinogen oxidase (aerobic), EC 1.3.3.4
   1.5 O2 + Protoporphyrinogen IX -> Protoporphyrin + 3 H2O  (cytoplasm)
   Genes: G_CUI26779__46__1 [CUI26779.1]

114. Protoporphyrinogen oxidase (anaerobic), EC 1.3.3.4
   3 Fumarate + Protoporphyrinogen IX -> Protoporphyrin + 3 Succinate  (cytoplasm)

115. Coproporphyrinogen oxidase (O2 required), EC 1.3.3.3
   2 H+ + O2 + Coproporphyrinogen III -> 2 H2O + Protoporphyrinogen IX + 2 CO2  (cytoplasm)
   Genes: G_CUJ62498__46__1 [CUJ62498.1]

116. Uroporphyrinogen methyltransferase, EC 2.1.1.107
   2 S-Adenosyl-L-methionine + Uroporphyrinogen III -> H+ + Dihydrosirohydrochlorin + 2 S-Adenosyl-L-homocysteine  (cytoplasm)
   Genes: G_CUJ69103__46__1 [CUJ69103.1] or G_CUI65577__46__1 [CUI65577.1]

117. Sirohydrochlorin dehydrogenase (NAD), EC 1.3.1.76
   Nicotinamide adenine dinucleotide + Dihydrosirohydrochlorin -> H+ + Sirohydrochlorin + Nicotinamide adenine dinucleotide - reduced  (cytoplasm)
   Genes: G_CUJ69103__46__1 [CUJ69103.1]

118. O-Phospho-4-hydroxy-L-threonine:2-oxoglutarate aminotransferase, EC 2.6.1.52
   2-Oxo-3-hydroxy-4-phosphobutanoate + L-Glutamate <-> 2-Oxoglutarate + O-Phospho-4-hydroxy-L-threonine  (cytoplasm)
   Genes: G_CUI69609__46__1 [CUI69609.1]

119. Gamma-glutamylcysteine synthetase, EC 6.3.2.2
   L-Cysteine + ATP + L-Glutamate -> H+ + ADP + Phosphate + Gamma-L-Glutamyl-L-cysteine  (cytoplasm)
   Genes: G_CUI79253__46__1 [CUI79253.1]

120. Glutathione synthetase, EC 6.3.2.3
   ATP + Glycine + Gamma-L-Glutamyl-L-cysteine -> H+ + Reduced glutathione + ADP + Phosphate  (cytoplasm)
   Genes: G_CUJ11803__46__1 [CUJ11803.1]

121. FAD reductase, EC 1.5.1.37, 1.5.1.36, 1.5.1.45
   H+ + Nicotinamide adenine dinucleotide - reduced + Flavin adenine dinucleotide oxidized -> Flavin adenine dinucleotide reduced + Nicotinamide adenine dinucleotide  (cytoplasm)
   Genes: G_CUJ61907__46__1 [CUJ61907.1]

122. GTP diphosphokinase, EC 2.7.6.5
   ATP + GTP -> H+ + Guanosine 3'-diphosphate 5'-triphosphate + AMP  (cytoplasm)
   Genes: G_CUI74266__46__1 [CUI74266.1]

123. Guanosine-5'-triphosphate,3'-diphosphate diphosphatase, EC 3.6.1.40, 3.6.1.11
   Guanosine 3'-diphosphate 5'-triphosphate + H2O -> H+ + Phosphate + Guanosine 3',5'-bis(diphosphate)  (cytoplasm)
   Genes: G_CUJ27801__46__1 [CUJ27801.1] or G_CUJ27801__46__1 [CUJ27801.1]

124. Guanosine-3',5'-bis(diphosphate) 3'-diphosphatase, EC 3.1.7.2
   H2O + Guanosine 3',5'-bis(diphosphate) -> GDP + Diphosphate  (cytoplasm)
   Genes: G_CUI55797__46__1 [CUI55797.1]

125. Guanosine 3'-diphosphate 5'-triphosphate 3'-diphosphatase, EC 3.1.7.2
   Guanosine 3'-diphosphate 5'-triphosphate + H2O -> Diphosphate + GTP  (cytoplasm)
   Genes: G_CUI55797__46__1 [CUI55797.1]

126. Acyl-carrier protein synthase, EC 2.7.8.7
   Apoprotein + Coenzyme A -> H+ + Adenosine 3',5'-bisphosphate + Acyl carrier protein  (cytoplasm)
   Genes: G_CUJ23563__46__1 [CUJ23563.1]

127. Aspartate 1-decarboxylase, EC 4.1.1.15, 4.1.1.11
   H+ + L-Aspartate -> Beta-Alanine + CO2  (cytoplasm)
   Genes: G_CUJ61922__46__1 [CUJ61922.1]

128. Pantothenate synthase, EC 6.3.2.1
   Beta-Alanine + ATP + (R)-Pantoate -> H+ + (R)-Pantothenate + Diphosphate + AMP  (cytoplasm)
   Genes: G_CUJ65353__46__1 [CUJ65353.1]

129. Pantothenate kinase, EC 2.7.1.33
   (R)-Pantothenate + ATP -> H+ + ADP + D-4'-Phosphopantothenate  (cytoplasm)
   Genes: G_CUI93974__46__1 [CUI93974.1]

130. Phosphopantothenate-cysteine ligase, EC 6.3.2.5
   CTP + L-Cysteine + D-4'-Phosphopantothenate -> H+ + Diphosphate + CMP + N-((R)-4-Phosphopantothenoyl)-L-cysteine  (cytoplasm)
   Genes: G_CUI28747__46__1 [CUI28747.1]

131. Phosphopantothenoylcysteine decarboxylase, EC 4.1.1.36
   H+ + N-((R)-4-Phosphopantothenoyl)-L-cysteine -> Pantetheine 4'-phosphate + CO2  (cytoplasm)
   Genes: G_CUI28747__46__1 [CUI28747.1]

132. Pantetheine-phosphate adenylyltransferase, EC 2.7.7.3
   H+ + Pantetheine 4'-phosphate + ATP -> Diphosphate + Dephospho-CoA  (cytoplasm)
   Genes: G_CUJ19408__46__1 [CUJ19408.1]

133. Dephospho-CoA kinase, EC 2.7.1.24
   ATP + Dephospho-CoA -> H+ + ADP + Coenzyme A  (cytoplasm)
   Genes: G_CUJ65291__46__1 [CUJ65291.1]

134. NAD synthase (nh3), EC 6.3.5.1, 6.3.1.5
   Ammonium + ATP + Deamino-NAD+ -> H+ + Nicotinamide adenine dinucleotide + Diphosphate + AMP  (cytoplasm)
   Genes: G_CUJ05189__46__1 [CUJ05189.1]

135. Adenosyl cobinamide kinase, EC 2.7.1.156
   ATP + Adenosyl cobinamide -> H+ + ADP + Adenosyl cobinamide phosphate  (cytoplasm)
   Genes: G_CUI92459__46__1 [CUI92459.1]

136. 1-Deoxy-D-xylulose kinase, EC 2.7.1
   1-deoxy-D-xylulose + ATP -> H+ + ADP + 1-deoxy-D-xylulose 5-phosphate  (cytoplasm)
   Genes: G_CUJ65425__46__1 [CUJ65425.1]

137. Thiamine kinase, EC 2.7.1.89
   ATP + Thiamin -> H+ + ADP + Thiamin monophosphate  (cytoplasm)
   Genes: G_CUJ71603__46__1 [CUJ71603.1] or G_CUI95776__46__1 [CUI95776.1]

138. GTP cyclohydrolase I, EC 3.5.4.16
   H2O + GTP -> H+ + 2-Amino-4-hydroxy-6-(erythro-1,2,3-trihydroxypropyl)dihydropteridine triphosphate + Formate  (cytoplasm)
   Genes: G_CUI66805__46__1 [CUI66805.1] or G_CUI66805__46__1 [CUI66805.1] or G_CUI43711__46__1 [CUI43711.1]

139. Dihydroneopterin triphosphate pyrophosphatase, EC 3.6.1.67
   H2O + 2-Amino-4-hydroxy-6-(erythro-1,2,3-trihydroxypropyl)dihydropteridine triphosphate -> H+ + Dihydroneopterin monophosphate + Diphosphate  (cytoplasm)
   Genes: G_CUJ65054__46__1 [CUJ65054.1]

140. Dihydroneopterin monophosphate dephosphorylase, EC 3.6.1.-
   Dihydroneopterin monophosphate + H2O -> Phosphate + Dihydroneopterin  (cytoplasm)

141. Dihydroneopterin epimerase
   Dihydroneopterin <-> Dihydromonapterin  (cytoplasm)
   Genes: G_CUI81163__46__1 [CUI81163.1]

142. Dihydroneopterin aldolase reversible, EC 4.1.2.25
   Dihydroneopterin <-> 6-hydroxymethyl dihydropterin + Glycolaldehyde  (cytoplasm)
   Genes: G_CUI81163__46__1 [CUI81163.1]

143. 6-hydroxymethyl-dihydropterin pyrophosphokinase, EC 2.7.6.3
   ATP + 6-hydroxymethyl dihydropterin -> H+ + 6-hydroxymethyl-dihydropterin pyrophosphate + AMP  (cytoplasm)
   Genes: G_CUJ47017__46__1 [CUJ47017.1]

144. 6-carboxy-5,6,7,8-tetrahydropterin synthase, EC 4.1.2.50
   H2O + 2-Amino-4-hydroxy-6-(erythro-1,2,3-trihydroxypropyl)dihydropteridine triphosphate -> H+ + Inorganic triphosphate + 6-carboxy-5,6,7,8-tetrahydropterin + Acetaldehyde  (cytoplasm)
   Genes: G_CUI42956__46__1 [CUI42956.1]

145. GDP diphosphokinase, EC 2.7.6.5
   ATP + GDP -> H+ + Guanosine 3',5'-bis(diphosphate) + AMP  (cytoplasm)
   Genes: G_CUI74266__46__1 [CUI74266.1]

146. NADP phosphatase, EC 3.1.3.2, 3.1.3.-, 3.1.3.1
   Nicotinamide adenine dinucleotide phosphate + H2O -> Nicotinamide adenine dinucleotide + Phosphate  (cytoplasm)
   Genes: G_CUJ38083__46__1 [CUJ38083.1]

147. Erythrose 4-phosphate dehydrogenase, EC 1.2.1.72
   Nicotinamide adenine dinucleotide + D-Erythrose 4-phosphate + H2O <-> 2 H+ + Nicotinamide adenine dinucleotide - reduced + 4-Phospho-D-erythronate  (cytoplasm)
   Genes: G_CUJ30779__46__1 [CUJ30779.1]

148. Erythronate 4-phosphate (4per) dehydrogenase, EC 1.1.1.290
   Nicotinamide adenine dinucleotide + 4-Phospho-D-erythronate <-> H+ + 2-Oxo-3-hydroxy-4-phosphobutanoate + Nicotinamide adenine dinucleotide - reduced  (cytoplasm)
   Genes: G_CUJ55113__46__1 [CUJ55113.1] or G_CUI81220__46__1 [CUI81220.1] or G_CUI79060__46__1 [CUI79060.1] or G_CUI78552__46__1 [CUI78552.1] or G_CUJ57839__46__1 [CUJ57839.1] or G_CUJ08683__46__1 [CUJ08683.1] or G_CUI52966__46__1 [CUI52966.1] or G_CUI35405__46__1 [CUI35405.1] or G_CUI27123__46__1 [CUI27123.1] or G_CUI26072__46__1 [CUI26072.1]

149. FAD reductase, EC 1.5.1.45, 1.5.1.30
   H+ + Nicotinamide adenine dinucleotide phosphate - reduced + Flavin adenine dinucleotide oxidized -> Flavin adenine dinucleotide reduced + Nicotinamide adenine dinucleotide phosphate  (cytoplasm)
   Genes: G_CUJ29146__46__1 [CUJ29146.1]

150. S-adenosylmethione:2-demthylmenaquinole methyltransferase (menaquinone 8), EC 2.1.1.163
   S-Adenosyl-L-methionine + 2-Demethylmenaquinol 8 -> H+ + S-Adenosyl-L-homocysteine + Menaquinol 8  (cytoplasm)
   Genes: G_CUJ66295__46__1 [CUJ66295.1]

151. 7-cyano-7-carbaguanine synthase, EC 6.3.4.20
   Ammonium + ATP + 7-deaza-7-carboxyguanine -> 7-cyano-7-carbaguanine + H+ + ADP + Phosphate + H2O  (cytoplasm)
   Genes: G_CUJ01613__46__1 [CUJ01613.1]

152. 7-cyano-7-deazaguanine reductase, EC 1.7.1.13
   7-cyano-7-carbaguanine + 3 H+ + 2 Nicotinamide adenine dinucleotide phosphate - reduced -> 7-aminomethyl-7-deazaguanine + 2 Nicotinamide adenine dinucleotide phosphate  (cytoplasm)
   Genes: G_CUJ23366__46__1 [CUJ23366.1]

153. SUF [4Fe-4S] Transfer
   4 H+ + SufBCD with bound [4Fe-4S] cluster -> SufBCD scaffold complex + [4Fe-4S] iron-sulfur cluster  (cytoplasm)
   Genes: G_CUI30346__46__1 [CUI30346.1]

154. Lipoyl(octanoyl) transferase
   H+ + Octanoyl-ACP (n-C8:0ACP) -> Octanoate (protein bound) + Acyl carrier protein  (cytoplasm)
   Genes: G_CUI94217__46__1 [CUI94217.1]

155. Lipoate-ATP adenylate transferase, EC 6.3.1.20, 2.7.7.63
   ATP + Lipoate -> Diphosphate + Lipoyl-AMP  (cytoplasm)
   Genes: G_CUJ59606__46__1 [CUJ59606.1]

156. 1,4-dihydroxy-2-napthoyl-CoA synthase
   H+ + O-Succinylbenzoyl-CoA -> H2O + 1,4-dihydroxy-2-napthoyl-CoA  (cytoplasm)
   Genes: G_CUJ09071__46__1 [CUJ09071.1]

157. 1,4-dihydroxy-2-napthoyl-CoA thioesterase
   H2O + 1,4-dihydroxy-2-napthoyl-CoA -> H+ + 1,4-Dihydroxy-2-naphthoate + Coenzyme A  (cytoplasm)
   Genes: G_CUJ57712__46__1 [CUJ57712.1]

158. Tyrosine lyase, EC 4.1.99.19
   L-Tyrosine + S-Adenosyl-L-methionine + Nicotinamide adenine dinucleotide phosphate - reduced -> H+ + P-Cresol + L-Methionine + 5'-Deoxyadenosine + Nicotinamide adenine dinucleotide phosphate + Dehydroglycine  (cytoplasm)
   Genes: G_CUJ66155__46__1 [CUJ66155.1]

159. 4-Hydroxy-L-threonine kinase, EC 2.7.1
   ATP + 4-Hydroxy-L-threonine -> H+ + ADP + O-Phospho-4-hydroxy-L-threonine  (cytoplasm)

160. 4-amino-2-methyl-5-phosphomethylpyrimidine synthetase
   Nicotinamide adenine dinucleotide + 5-amino-1-(5-phospho-D-ribosyl)imidazole + H2O -> 3 H+ + 4-Amino-2-methyl-5-phosphomethylpyrimidine + Nicotinamide adenine dinucleotide - reduced + 2 Formate  (cytoplasm)
   Genes: G_CUI99062__46__1 [CUI99062.1]

161. 3-methyl-2-oxobutanoate hydroxymethyltransferase, EC 2.1.2.11
   3-Methyl-2-oxobutanoate + 5,10-Methylenetetrahydrofolate + H2O -> 5,6,7,8-Tetrahydrofolate + 2-Dehydropantoate  (cytoplasm)
   Genes: G_CUI83792__46__1 [CUI83792.1]

162. 2-dehydropantoate 2-reductase, EC 1.1.1.169
   H+ + 2-Dehydropantoate + Nicotinamide adenine dinucleotide phosphate - reduced -> Nicotinamide adenine dinucleotide phosphate + (R)-Pantoate  (cytoplasm)
   Genes: G_CUJ55464__46__1 [CUJ55464.1]

163. Chorismate pyruvate lyase, EC 4.1.3.40
   Chorismate -> 4-Hydroxybenzoate + Pyruvate  (cytoplasm)
   Genes: G_CUJ04445__46__1 [CUJ04445.1]

164. Biotin sulfoxide reductase, EC 1.-.-.-
   H+ + Nicotinamide adenine dinucleotide phosphate - reduced + D-biotin d-sulfoxide -> Nicotinamide adenine dinucleotide phosphate + H2O + Biotin  (cytoplasm)
   Genes: G_CUJ16091__46__1 [CUJ16091.1]

165. Malonyl-CoA methyltransferase
   S-Adenosyl-L-methionine + Malonyl CoA -> Malonyl-CoA methyl ester + S-Adenosyl-L-homocysteine  (cytoplasm)
   Genes: G_CUJ23252__46__1 [CUJ23252.1]

166. 3-Oxo-glutaryl-[ACP] methyl ester synthase
   H+ + Malonyl-CoA methyl ester + Malonyl-[acyl-carrier protein] -> 3-Oxo-glutaryl-[acyl-carrier protein] methyl ester + Coenzyme A + CO2  (cytoplasm)
   Genes: G_CUI73733__46__1 [CUI73733.1]

167. 3-Oxo-glutaryl-[ACP] methyl ester reductase
   H+ + 3-Oxo-glutaryl-[acyl-carrier protein] methyl ester + Nicotinamide adenine dinucleotide phosphate - reduced -> 3-Hydroxyglutaryl-[acyl-carrier protein] methyl ester + Nicotinamide adenine dinucleotide phosphate  (cytoplasm)
   Genes: G_CUI73690__46__1 [CUI73690.1]

168. 3-Oxo-glutaryl-[ACP] methyl ester dehydratase, EC 4.2.1.59
   3-Hydroxyglutaryl-[acyl-carrier protein] methyl ester -> Enoylglutaryl-[acyl-carrier protein] methyl ester + H2O  (cytoplasm)
   Genes: G_CUJ10211__46__1 [CUJ10211.1] or G_CUJ60180__46__1 [CUJ60180.1]

169. Enoylglutaryl-[ACP] methyl ester reductase, EC 1.3.1.10
   H+ + Enoylglutaryl-[acyl-carrier protein] methyl ester + Nicotinamide adenine dinucleotide phosphate - reduced -> Glutaryl-[acyl-carrier protein] methyl ester + Nicotinamide adenine dinucleotide phosphate  (cytoplasm)
   Genes: G_CUJ30684__46__1 [CUJ30684.1]

170. 3-Oxo-pimeloyl-[ACP] methyl ester synthase
   H+ + Glutaryl-[acyl-carrier protein] methyl ester + Malonyl-[acyl-carrier protein] -> 3-Oxo-pimeloyl-[acyl-carrier protein] methyl ester + CO2 + Acyl carrier protein  (cytoplasm)
   Genes: G_CUI73626__46__1 [CUI73626.1]

171. 3-Oxo-pimeloyl-[ACP] methyl ester reductase
   H+ + 3-Oxo-pimeloyl-[acyl-carrier protein] methyl ester + Nicotinamide adenine dinucleotide phosphate - reduced -> 3-Hydroxypimeloyl-[acyl-carrier protein] methyl ester + Nicotinamide adenine dinucleotide phosphate  (cytoplasm)
   Genes: G_CUI73690__46__1 [CUI73690.1]

172. 3-Oxo-pimeloyl-[ACP] methyl ester dehydratase, EC 4.2.1.59
   3-Hydroxypimeloyl-[acyl-carrier protein] methyl ester -> Enoylpimeloyl-[acyl-carrier protein] methyl ester + H2O  (cytoplasm)
   Genes: G_CUJ10211__46__1 [CUJ10211.1] or G_CUJ60180__46__1 [CUJ60180.1]

173. Enoylpimeloyl-[ACP] methyl ester reductase, EC 1.3.1.10
   H+ + Enoylpimeloyl-[acyl-carrier protein] methyl ester + Nicotinamide adenine dinucleotide phosphate - reduced -> Pimeloyl-[acyl-carrier protein] methyl ester + Nicotinamide adenine dinucleotide phosphate  (cytoplasm)
   Genes: G_CUJ30684__46__1 [CUJ30684.1]

174. Pimeloyl-[ACP] methyl ester esterase, EC 3.1.1.85
   Pimeloyl-[acyl-carrier protein] methyl ester + H2O -> Pimeloyl-[acyl-carrier protein] + Methanol  (cytoplasm)
   Genes: G_CUJ23227__46__1 [CUJ23227.1]

175. 2-succinyl-6-hydroxy-2,4-cyclohexadiene 1-carboxylate synthase, EC 4.2.99.20
   2-succinyl-5-enolpyruvyl-6-hydroxy-3-cyclohexene-1-carboxylate -> 2-Succinyl-6-hydroxy-2,4-cyclohexadiene-1-carboxylate + Pyruvate  (cytoplasm)
   Genes: G_CUI62742__46__1 [CUI62742.1]

176. O-succinylbenzoate-CoA synthase, EC 4.2.1.113
   2-Succinyl-6-hydroxy-2,4-cyclohexadiene-1-carboxylate -> O-Succinylbenzoate + H2O  (cytoplasm)
   Genes: G_CUI45939__46__1 [CUI45939.1]

177. NAD nucleosidase, EC 3.5.1.-, 3.2.2.5, 3.2.2.6
   Nicotinamide adenine dinucleotide + H2O -> H+ + ADPribose + Nicotinamide  (cytoplasm)
   Genes: G_CUJ65934__46__1 [CUJ65934.1]

178. Nicotinamidase, EC 3.5.1.19
   Nicotinamide + H2O -> Ammonium + Nicotinate  (cytoplasm)
   Genes: G_CUI92640__46__1 [CUI92640.1]

179. Nicotinic acid mononucleotide pyrophosphorylase, EC 6.3.4.21
   ATP + H2O + 5-Phospho-alpha-D-ribose 1-diphosphate + Nicotinate -> ADP + Phosphate + Diphosphate + Nicotinate D-ribonucleotide  (cytoplasm)
   Genes: G_CUI74378__46__1 [CUI74378.1]

180. Hydroxyethylthiazole kinase, EC 2.7.1.50
   ATP + 4-Methyl-5-(2-hydroxyethyl)-thiazole -> H+ + ADP + 4-Methyl-5-(2-phosphoethyl)-thiazole  (cytoplasm)
   Genes: G_CUI31361__46__1 [CUI31361.1]

181. L-aspartate oxidase, EC 1.4.3.16
   L-Aspartate + O2 -> H+ + Hydrogen peroxide + Iminoaspartate  (cytoplasm)
   Genes: G_CUI83967__46__1 [CUI83967.1]

182. Quinolinate synthase, EC 2.5.1.72
   Dihydroxyacetone phosphate + Iminoaspartate -> Quinolinate + Phosphate + 2 H2O  (cytoplasm)
   Genes: G_CUI83942__46__1 [CUI83942.1]

183. Nicotinate-nucleotide diphosphorylase (carboxylating), EC 2.4.2.19
   2 H+ + Quinolinate + 5-Phospho-alpha-D-ribose 1-diphosphate -> Diphosphate + Nicotinate D-ribonucleotide + CO2  (cytoplasm)
   Genes: G_CUJ56908__46__1 [CUJ56908.1]

184. L-aspartate oxidase, EC 1.5.99
   L-Aspartate + Fumarate -> H+ + Iminoaspartate + Succinate  (cytoplasm)
   Genes: G_CUI83967__46__1 [CUI83967.1]

185. L-aspartate oxidase
   L-Aspartate + Ubiquinone-8 -> H+ + Ubiquinol-8 + Iminoaspartate  (cytoplasm)
   Genes: G_CUI83967__46__1 [CUI83967.1]

186. Cyclic pyranopterin monophosphate synthase, EC 4.1.99.18
   H2O + GTP -> Cyclic pyranopterin monophosphate + Diphosphate  (cytoplasm)
   Genes: G_CUI45168__46__1 [CUI45168.1] and G_CUJ68671__46__1 [CUJ68671.1]

187. Glutathione hydralase (periplasmic), EC 3.4.19.13
   H2O + Reduced glutathione -> Cys Gly + L-Glutamate  (periplasm)
   Genes: G_CUJ47297__46__1 [CUJ47297.1]

188. Biotin sulfoxide reductase
   H+ + Nicotinamide adenine dinucleotide - reduced + D-biotin d-sulfoxide -> Nicotinamide adenine dinucleotide + H2O + Biotin  (cytoplasm)
   Genes: G_CUJ08048__46__1 [CUJ08048.1]

189. (L-seryl)adenylate synthase
   H+ + L-Serine + ATP <-> Diphosphate + L-seryl-AMP  (cytoplasm)
   Genes: G_CUJ64094__46__1 [CUJ64094.1]